One subsystem of AGORA2 Propionibacterium sp 409 HC1, a genome-scale metabolic model of Propionibacterium sp 409 HC1, version 2.01: 4 reactions and 3 genes.
Reactions are grouped by the subsystem they have in other AGORA2 strains.

reaction | equation | compartment | EC | gene rule | PMID
diaminopimelate epimerase | LL-2,6-Diaminoheptanedioate <-> meso-2,6-Diaminoheptanedioate | cytoplasm | 5.1.1.7 | HMPREF9947_RS04840 | -
diaminopimelate decarboxylase | meso-2,6-Diaminoheptanedioate + H+ -> CO2 + L-lysine | cytoplasm | 4.1.1.20 | HMPREF9947_RS02415 | -
L-2-Amino-6-oxopimelate conversion to 2,3,4,5-Tetrahydrodipicolinate (spontaneous) | L-2-Amino-6-oxopimelate -> H2O + H+ + 2,3,4,5-Tetrahydrodipicolinate | cytoplasm | - | - | -
tetrahydrodipicolinate succinylase | H2O + Succinyl-CoA + 2,3,4,5-Tetrahydrodipicolinate -> CoA + N-Succinyl-2-L-amino-6-oxoheptanedioate | cytoplasm | 2.3.1.117 | HMPREF9947_RS09565 | -

Subsystem: Lysine metabolism